A KEGG organism pathway
Organism: Ehrlichia chaffeensis Osceola (Prokaryotes > Bacteria > Alphaproteobacteria > Ehrlichia)
The steps and any description are KEGG's general ones. This genome's genes are matched to them by orthology.
Only part of this genome's gene assignments is listed here.

[Genes]
- rplA (ECHOSC_0855): large subunit ribosomal protein L1 [K02863]
- rplK (ECHOSC_0856): large subunit ribosomal protein L11 [K02867]
- rplM (ECHOSC_0150): large subunit ribosomal protein L13 [K02871]
- rplN (ECHOSC_0366): large subunit ribosomal protein L14 [K02874]
- rplO (ECHOSC_0374): large subunit ribosomal protein L15 [K02876]
- rplP (ECHOSC_0363): large subunit ribosomal protein L16 [K02878]
- rplQ (ECHOSC_0380): large subunit ribosomal protein L17 [K02879]
- ECHOSC_0372: ribosomal L18p/L5e family protein [K02881]
- rplS (ECHOSC_0028): large subunit ribosomal protein L19 [K02884]
- rplB (ECHOSC_0359): large subunit ribosomal protein L2 [K02886]
- rplT (ECHOSC_0894): large subunit ribosomal protein L20 [K02887]
- rplU (ECHOSC_0485): large subunit ribosomal protein L21 [K02888]
- rplV (ECHOSC_0361): large subunit ribosomal protein L22 [K02890]
- rplX (ECHOSC_0367): large subunit ribosomal protein L24 [K02895]
- rpmA (ECHOSC_0486): large subunit ribosomal protein L27 [K02899]
- rpmB (ECHOSC_0427): large subunit ribosomal protein L28 [K02902]
- rpmC (ECHOSC_0364): large subunit ribosomal protein L29 [K02904]
- rplC (ECHOSC_0356): large subunit ribosomal protein L3 [K02906]
- rpmE (ECHOSC_0197): large subunit ribosomal protein L31 [K02909]
- rpmF (ECHOSC_0390): large subunit ribosomal protein L32 [K02911]
- rpmG (ECHOSC_0785): large subunit ribosomal protein L33 [K02913]
- rpmI (ECHOSC_0893): large subunit ribosomal protein L35 [K02916]
- rpmJ (ECHOSC_0589): large subunit ribosomal protein L36 [K02919]
- rplD (ECHOSC_0357): large subunit ribosomal protein L4 [K02926]
- rplF (ECHOSC_0371): large subunit ribosomal protein L6 [K02933]
- rplL (ECHOSC_0853): large subunit ribosomal protein L7/L12 [K02935]
- rplI (ECHOSC_0268): large subunit ribosomal protein L9 [K02939]
- rpsA (ECHOSC_0349): small subunit ribosomal protein S1 [K02945]
- rpsJ (ECHOSC_0355): small subunit ribosomal protein S10 [K02946]
- rpsK (ECHOSC_0378): small subunit ribosomal protein S11 [K02948]
- rpsL (ECHOSC_0863): small subunit ribosomal protein S12 [K02950]
- rpsM (ECHOSC_0377): small subunit ribosomal protein S13 [K02952]
- rpsO (ECHOSC_0657): small subunit ribosomal protein S15 [K02956]
- rpsP (ECHOSC_0899): small subunit ribosomal protein S16 [K02959]
- rpsQ (ECHOSC_0365): small subunit ribosomal protein S17 [K02961]
- rpsR (ECHOSC_0267): small subunit ribosomal protein S18 [K02963]
- rpsS (ECHOSC_0360): small subunit ribosomal protein S19 [K02965]
- rpsB (ECHOSC_0455): small subunit ribosomal protein S2 [K02967]
- rpsU (ECHOSC_0876): small subunit ribosomal protein S21 [K02970]
- rpsC (ECHOSC_0362): small subunit ribosomal protein S3 [K02982]
- rpsD (ECHOSC_0822): small subunit ribosomal protein S4 [K02986]
- rpsE (ECHOSC_0373): small subunit ribosomal protein S5 [K02988]
- rpsF (ECHOSC_0266): small subunit ribosomal protein S6 [K02990]
- rpsG (ECHOSC_0862): small subunit ribosomal protein S7 [K02992]
- ECHOSC_0370: ribosomal S8 family protein [K02994]

The pathway described above: Ribosome - Ehrlichia chaffeensis Osceola
KEGG pathway echs03010
Class: Genetic Information Processing > Translation
